Naphthalene degradation - Geobacter sp. SVR
KEGG pathway gev00626
Organism: Geobacter sp. SVR (Prokaryotes > Bacteria > Thermodesulfobacteriota > Geobacter)
The steps and any description are KEGG's general ones. This genome's genes are matched to them by orthology.
Class: Metabolism > Xenobiotics biodegradation and metabolism

## Reactions
* 1-Hydroxymethylnaphthalene => 1-Naphthaldehyde. 1-Hydroxymethylnaphthalene + NAD+ <=> 1-Naphthaldehyde + NADH + H+ (R06917, EC 1.1.1.1). Catalysed by alcohol dehydrogenase, propanol-preferring: GSVR_10330.
* (2-Naphthyl)methanol => 2-Naphthaldehyde. (2-Naphthyl)methanol + NAD+ <=> 2-Naphthaldehyde + NADH + H+ (R06927, EC 1.1.1.1). Catalysed by alcohol dehydrogenase, propanol-preferring: GSVR_10330.
